One subsystem of yeast_1 (YeastsModels), a genome-scale metabolic model of Saccharomyces cerevisiae: 66 reactions.

- ATP ⇌ cAMP + Diphosphate in the cytoplasm. adenylate cyclase (EC 4.6.1.1), no gene assigned.
- cAMP + H2O ⇌ AMP + H+ in the cytoplasm. 3',5'-cyclic-nucleotide phosphodiesterase (EC 3.1.4.17), no gene assigned.
- cAMP + H2O ⇌ AMP + H+ in the cytoplasm. 3',5'-cyclic-nucleotide phosphodiesterase (EC 3.1.4.17), no gene assigned.
- AMP + H+ + H2O ⇌ IMP + Ammonium in the cytoplasm. Adenosine monophosphate deaminase (EC 3.5.4.6), no gene assigned.
- L-Aspartate + GTP + IMP ⇌ N6-(1,2-Dicarboxyethyl)-AMP + GDP + 2 H+ + Phosphate in the cytoplasm. adenylosuccinate synthase (EC 6.3.4.4), no gene assigned.
- N6-(1,2-Dicarboxyethyl)-AMP ⇌ AMP + Fumarate in the cytoplasm. adenylsuccinate lyase (EC 4.3.2.2), no gene assigned.
- (S)-2-[5-Amino-1-(5-phospho-D-ribosyl)imidazole-4-carboxamido]succinate ⇌ 5-Amino-1-(5-Phospho-D-ribosyl)imidazole-4-carboxamide + Fumarate in the cytoplasm. adenylosuccinate lyase (EC 4.3.2.2), no gene assigned.
- 10-Formyltetrahydrofolate + 5-Amino-1-(5-Phospho-D-ribosyl)imidazole-4-carboxamide ⇌ 5-Formamido-1-(5-phospho-D-ribosyl)imidazole-4-carboxamide + 5,6,7,8-Tetrahydrofolate in the cytoplasm. phosphoribosylaminoimidazolecarboxamide formyltransferase (EC 2.1.2.3), no gene assigned.
- H2O + IMP ⇌ 5-Formamido-1-(5-phospho-D-ribosyl)imidazole-4-carboxamide in the cytoplasm. IMP cyclohydrolase (EC 2.1.2.3), no gene assigned.
- 10-Formyltetrahydrofolate + 5-Amino-1-(5-Phospho-D-ribosyl)imidazole-4-carboxamide ⇌ 5-Formamido-1-(5-phospho-D-ribosyl)imidazole-4-carboxamide + 5,6,7,8-Tetrahydrofolate in the cytoplasm. phosphoribosylaminoimidazolecarboxamide formyltransferase (EC 2.1.2.3), no gene assigned.
- H2O + IMP ⇌ 5-Formamido-1-(5-phospho-D-ribosyl)imidazole-4-carboxamide in the cytoplasm. IMP cyclohydrolase (EC 2.1.2.3), no gene assigned.
- 10-Formyltetrahydrofolate + N1-(5-Phospho-D-ribosyl)glycinamide ⇌ N2-Formyl-N1-(5-phospho-D-ribosyl)glycinamide + H+ + 5,6,7,8-Tetrahydrofolate in the cytoplasm. phosphoribosylglycinamide formyltransferase (EC 2.1.2.2), no gene assigned.
- ATP + N2-Formyl-N1-(5-phospho-D-ribosyl)glycinamide + L-Glutamine + H2O ⇌ ADP + 2-(Formamido)-N1-(5-phospho-D-ribosyl)acetamidine + L-Glutamate + H+ + Phosphate in the cytoplasm. phosphoribosylformylglycinamidine synthase (EC 6.3.5.3), no gene assigned.
- ATP + 2-(Formamido)-N1-(5-phospho-D-ribosyl)acetamidine ⇌ ADP + 5-amino-1-(5-phospho-D-ribosyl)imidazole + 2 H+ + Phosphate in the cytoplasm. phosphoribosylaminoimidazole synthase (EC 6.3.4.13), no gene assigned.
- 5-amino-1-(5-phospho-D-ribosyl)imidazole + CO2 ⇌ 5-amino-1-(5-phospho-D-ribosyl)imidazole-4-carboxylate + H+ in the cytoplasm. phosphoribosylaminoimidazole carboxylase (EC 4.1.1.21), no gene assigned.
- 5-amino-1-(5-phospho-D-ribosyl)imidazole-4-carboxylate + L-Aspartate + ATP ⇌ (S)-2-[5-Amino-1-(5-phospho-D-ribosyl)imidazole-4-carboxamido]succinate + ADP + H+ + Phosphate in the cytoplasm. phosphoribosylaminoimidazolesuccinocarboxamide synthase (EC 6.3.2.6), no gene assigned.
- ATP + L-Glutamine + H2O + UTP ⇌ ADP + CTP + L-Glutamate + 2 H+ + Phosphate in the cytoplasm. CTP synthase (glutamine) (EC 6.3.4.2), no gene assigned.
- ATP + Ammonium + UTP ⇌ ADP + CTP + 2 H+ + Phosphate in the cytoplasm. CTP synthase (NH3) (EC 6.3.4.2), no gene assigned.
- ATP + Ammonium + UTP ⇌ ADP + CTP + 2 H+ + Phosphate in the cytoplasm. CTP synthase (NH3) (EC 6.3.4.2), no gene assigned.
- ATP + L-Glutamine + H2O + UTP ⇌ ADP + CTP + L-Glutamate + 2 H+ + Phosphate in the cytoplasm. CTP synthase (glutamine) (EC 6.3.4.2), no gene assigned.
- L-Glutamine + H2O + 5-Phospho-alpha-D-ribose 1-diphosphate ⇌ L-Glutamate + Diphosphate + 5-Phospho-beta-D-ribosylamine in the cytoplasm. glutamine phosphoribosyldiphosphate amidotransferase (EC 2.4.2.14), no gene assigned.
- ATP + L-Glutamine + H2O + Xanthosine 5'-phosphate ⇌ AMP + L-Glutamate + GMP + 2 H+ + Diphosphate in the cytoplasm. GMP synthase (EC 6.3.5.2), no gene assigned.
- ATP + GMP ⇌ ADP + GDP in the cytoplasm. guanylate kinase (GMP:ATP) (EC 2.7.4.8), no gene assigned.
- dATP + GMP ⇌ dADP + GDP in the cytoplasm. guanylate kinase (GMP:dATP) (EC 2.7.4.8), no gene assigned.
- 3',5'-Cyclic GMP + H2O ⇌ GMP + H+ in the cytoplasm. 3',5'-cyclic-nucleotide phosphodiesterase (EC 3.1.4.17), no gene assigned.
- ATP + Glycine + 5-Phospho-beta-D-ribosylamine ⇌ ADP + N1-(5-Phospho-D-ribosyl)glycinamide + H+ + Phosphate in the cytoplasm. phosphoribosylglycinamide synthase (EC 6.3.4.13), no gene assigned.
- (S)-Dihydroorotate + Fumarate ⇌ Orotate + Succinate in the cytoplasm. Fumarate dependent DHORD (EC 1.3.3.1), no gene assigned. PMID 1409592.
- (S)-Dihydroorotate [cytoplasm] + Ubiquinone-6 [mitochondrion] ⇌ Orotate [cytoplasm] + Ubiquinol-6 [mitochondrion]. dihydoorotic acid (ubiquinone-6) (EC 1.3.3.1), no gene assigned.
- (S)-Dihydroorotate + O2 ⇌ Hydrogen peroxide + Orotate in the cytoplasm. dihydoorotic acid dehydrogenase (EC 1.3.3.1), no gene assigned.
- Orotidine 5'-phosphate + Diphosphate ⇌ Orotate + 5-Phospho-alpha-D-ribose 1-diphosphate in the cytoplasm. orotate phosphoribosyltransferase (EC 2.4.2.10), no gene assigned.
- Orotidine 5'-phosphate + Diphosphate ⇌ Orotate + 5-Phospho-alpha-D-ribose 1-diphosphate in the cytoplasm. orotate phosphoribosyltransferase (EC 2.4.2.10), no gene assigned.
- 5-Phospho-alpha-D-ribose 1-diphosphate + Uracil ⇌ Diphosphate + UMP in the cytoplasm. uracil phosphoribosyltransferase (EC 2.4.2.9), no gene assigned.
- H+ + Orotidine 5'-phosphate ⇌ CO2 + UMP in the cytoplasm. orotidine-5'-phosphate decarboxylase (EC 4.1.1.23), no gene assigned.
- ATP + Uridine ⇌ ADP + H+ + UMP in the cytoplasm. uridine kinase (ATP:Uridine) (EC 2.7.1.48), no gene assigned.
- GTP + Uridine ⇌ GDP + H+ + UMP in the cytoplasm. uridine kinase (GTP:Uridine) (EC 2.7.1.48), no gene assigned.
- H2O + IMP + Nicotinamide adenine dinucleotide ⇌ H+ + Nicotinamide adenine dinucleotide - reduced + Xanthosine 5'-phosphate in the cytoplasm. IMP dehydrogenase (EC 1.1.1.205), no gene assigned. PMID 12746440.
- H2O + IMP + Nicotinamide adenine dinucleotide ⇌ H+ + Nicotinamide adenine dinucleotide - reduced + Xanthosine 5'-phosphate in the cytoplasm. IMP dehydrogenase (EC 1.1.1.205), no gene assigned. PMID 12746440.
- H2O + IMP + Nicotinamide adenine dinucleotide ⇌ H+ + Nicotinamide adenine dinucleotide - reduced + Xanthosine 5'-phosphate in the cytoplasm. IMP dehydrogenase (EC 1.1.1.205), no gene assigned. PMID 12746440.
- 3',5'-Cyclic IMP + H2O ⇌ H+ + IMP in the cytoplasm. 3',5'-cyclic-nucleotide phosphodiesterase (EC 3.1.4.17), no gene assigned.
- L-Aspartate + Carbamoyl phosphate ⇌ N-Carbamoyl-L-aspartate + H+ + Phosphate in the cytoplasm. aspartate carbamoyltransferase (EC 6.3.5.5), no gene assigned.
- (S)-Dihydroorotate + H2O ⇌ N-Carbamoyl-L-aspartate + H+ in the cytoplasm. dihydroorotase (EC 3.5.2.3), no gene assigned. PMID 2897615.
- ADP + ATP + H+ ⇌ P1,P4-Bis(5'-adenosyl) tetraphosphate + Phosphate in the cytoplasm. ATP adenylyltransferase (EC 2.7.7.53), no gene assigned.
- P1,P4-Bis(5'-adenosyl) tetraphosphate + H2O ⇌ 2 ADP + 2 H+ in the cytoplasm. Ap4A hydrolase, no gene assigned.
- ADP + GTP + H+ ⇌ P1-(5'-adenosyl),P4-(5'-guanosyl) tetraphosphate + Phosphate in the cytoplasm. ATP adenylyltransferase (EC 2.7.7.53), no gene assigned.
- GDP + GTP + H+ ⇌ P1,P4-Bis(5'-guanosyl) tetraphosphate + Phosphate in the cytoplasm. ATP adenylyltransferase (EC 2.7.7.53), no gene assigned.
- Cytosine + H+ + H2O ⇌ Ammonium + Uracil in the cytoplasm. Cytosine deaminase (EC 3.5.4.1), no gene assigned.
- Deoxyuridine + Phosphate ⇌ 2-Deoxy-D-ribose 1-phosphate + Uracil in the cytoplasm. deoxyuridine phosphorylase (EC 2.4.2.1), no gene assigned.
- Phosphate + Thymidine ⇌ 2-Deoxy-D-ribose 1-phosphate + Thymine in the cytoplasm. thymidine phosphorylase (EC 2.4.2.1), no gene assigned.
- alpha-D-Ribose 5-phosphate + Uracil ⇌ H2O + Pseudouridine 5'-phosphate in the cytoplasm. yUMP synthetase, no gene assigned.
- alpha-D-Ribose 5-phosphate + Uracil ⇌ H2O + Pseudouridine 5'-phosphate in the cytoplasm. yUMP synthetase, no gene assigned.
- alpha-D-Ribose 5-phosphate + Uracil ⇌ H2O + Pseudouridine 5'-phosphate in the cytoplasm. yUMP synthetase, no gene assigned.
- alpha-D-Ribose 5-phosphate + Uracil ⇌ H2O + Pseudouridine 5'-phosphate in the cytoplasm. yUMP synthetase, no gene assigned.
- Cytidine + H+ + H2O ⇌ Ammonium + Uridine in the cytoplasm. cytidine deaminase (EC 3.5.4.5), no gene assigned.
- dCMP + H+ + H2O ⇌ dUMP + Ammonium in the cytoplasm. dCMP deaminase (EC 3.5.4.12), no gene assigned.
- ATP + Deoxyuridine ⇌ ADP + dUMP + H+ in the cytoplasm. deoxyuridine kinase (ATP:Deoxyuridine), no gene assigned.
- dUTP + H2O ⇌ dUMP + H+ + Diphosphate in the cytoplasm. dUTP diphosphatase (EC 3.6.1.23), no gene assigned.
- dUMP + 5,10-Methylenetetrahydrofolate ⇌ 7,8-Dihydrofolate + dTMP in the cytoplasm. thymidylate synthase (EC 2.1.1.45), no gene assigned.
- ATP + Thymidine ⇌ ADP + dTMP + H+ in the cytoplasm. thymidine kinase (ATP:thymidine), no gene assigned.
- ATP + dGMP ⇌ ADP + dGDP in the cytoplasm. deoxyguanylate kinase (dGMP:ATP) (EC 2.7.4.8), no gene assigned.
- 3',5'-Cyclic dAMP + H2O ⇌ dAMP + H+ in the cytoplasm. 3',5'-cyclic-nucleotide phosphodiesterase (EC 3.1.4.17), no gene assigned.
- 3',5'-Cyclic CMP + H2O ⇌ CMP + H+ in the cytoplasm. 3',5'-cyclic-nucleotide phosphodiesterase (EC 3.1.4.17), no gene assigned.
- H+ + Nicotinamide adenine dinucleotide phosphate - reduced + Oxidized thioredoxin ⇌ Nicotinamide adenine dinucleotide phosphate + Reduced thioredoxin in the cytoplasm. thioredoxin reductase (NADPH) (EC 1.8.1.9), no gene assigned.
- H+ + Nicotinamide adenine dinucleotide phosphate - reduced + Oxidized thioredoxin ⇌ Nicotinamide adenine dinucleotide phosphate + Reduced thioredoxin in the cytoplasm. thioredoxin reductase (NADPH) (EC 1.8.1.9), no gene assigned.
- H+ + Nicotinamide adenine dinucleotide phosphate - reduced + Oxidized thioredoxin ⇌ Nicotinamide adenine dinucleotide phosphate + Reduced thioredoxin in the cytoplasm. thioredoxin reductase (NADPH) (EC 1.8.1.9), no gene assigned.
- H+ + Nicotinamide adenine dinucleotide phosphate - reduced + Oxidized thioredoxin ⇌ Nicotinamide adenine dinucleotide phosphate + Reduced thioredoxin in the mitochondrion. thioredoxin reductase (NADPH) (EC 1.8.1.7), no gene assigned. PMID 15701801.
- H+ + Nicotinamide adenine dinucleotide phosphate - reduced + Oxidized thioredoxin ⇌ Nicotinamide adenine dinucleotide phosphate + Reduced thioredoxin in the mitochondrion. thioredoxin reductase (NADPH) (EC 1.8.1.9), no gene assigned. PMID 15701801.

Subsystem: Purine and Pyrimidine Biosynthesis